Pathway: Biosynthesis of various alkaloids - Burkholderia plantarii PG1
KEGG pathway bgp00996
Organism: Burkholderia plantarii PG1 (Prokaryotes > Bacteria > Betaproteobacteria > Burkholderia)
Genes are placed on KEGG's reference pathway by orthology. The organism may not use every step.
Class: Metabolism > Biosynthesis of other secondary metabolites

Reactions:
Feruloyl-CoA => 4-Hydroxy-3-methoxyphenyl-beta-hydroxypropanoyl-CoA. Feruloyl-CoA + H2O <=> 4-Hydroxy-3-methoxyphenyl-beta-hydroxypropanoyl-CoA (R05772, EC 4.1.2.61). Catalysed by feruloyl-CoA hydratase/lyase: BGL_2c16130.
4-Hydroxy-3-methoxyphenyl-beta-hydroxypropanoyl-CoA <=> 4-Hydroxy-3-methoxy-benzaldehyde + Acetyl-CoA (R05773, EC 4.1.2.61). Catalysed by feruloyl-CoA hydratase/lyase: BGL_2c16130.
